One subsystem of SRR9206426.asm1 (Gibbons-Lab/2021_microbiome_course_data), a genome-scale metabolic model of an organism or community that the file does not name: 46 reactions and 18 genes.
The model file names no subsystems; reactions are grouped by the subsystem or pathway that their identifiers have in BiGG, VMH, KEGG or MetaCyc, so a group may be only a fragment of its pathway.

1. Adenylate kinase (Inorganic triphosphate), EC 2.7.4.3
   AMP + Inorganic triphosphate <-> ADP + Diphosphate  (cytosol)
   Genes: k141_31_107

2. Adenylate kinase (Inorganic triphosphate)
   AMP + Inorganic triphosphate <-> ADP + Diphosphate  (cytosol)
   Genes: k141_31_107

3. NCAIR synthetase and NCAIR mutase
   5-amino-1-(5-phospho-D-ribosyl)imidazole + ATP + Bicarbonate -> 5-amino-1-(5-phospho-D-ribosyl)imidazole-4-carboxylate + ADP + H+ + Phosphate  (cytosol)
   Genes: k141_41_55

4. Aspartate carbamoyltransferase
   L-Aspartate + Carbamoyl phosphate -> N-Carbamoyl-L-aspartate + H+ + Phosphate  (cytosol)
   Genes: k141_15_12

5. ATP pyridoxal 5'-phosphotransferase
   ATP + Pyridoxamine -> ADP + Pyridoxamine 5'-phosphate + H+  (cytosol)
   Genes: k141_26_186

6. DTTP cytidine 5'-phosphotransferase
   Cytidine + DTTP <-> CMP + DTDP + H+  (cytosol)
   Genes: k141_49_361

7. CMP deaminase, EC 3.5.4.12
   CMP + H2O + H+ -> Ammonium + UMP  (cytosol)
   Genes: k141_12_59 or k141_49_267

8. CTP synthase  NH3, EC 6.3.4.2
   ATP + Ammonium + UTP -> ADP + CTP + 2 H+ + Phosphate  (cytosol)
   Genes: k141_36_10

9. Cytidine kinase (ATP)
   ATP + Cytidine -> ADP + CMP + H+  (cytosol)
   Genes: k141_49_361

10. Cytidine kinase (GTP)
   Cytidine + GTP -> CMP + GDP + H+  (cytosol)
   Genes: k141_49_361

11. Cytidylate kinase (dCMP,dGTP)
   Cytidine + DGTP <-> CMP + DGDP + H+  (cytosol)
   Genes: k141_49_361

12. DATP cytidine 5'-phosphotransferase
   Cytidine + DATP -> CMP + DADP + H+  (cytosol)
   Genes: k141_49_361

13. DATP uridine 5'-phosphotransferase
   DATP + Uridine -> DADP + UMP + H+  (cytosol)
   Genes: k141_49_361

14. DCTP cytidine 5'-phosphotransferase
   Cytidine + DCTP -> CMP + DCDP + H+  (cytosol)
   Genes: k141_49_361

15. DGTP uridine 5'-phosphotransferase
   DGTP + Uridine -> DGDP + UMP + H+  (cytosol)
   Genes: k141_49_361

16. Dihydoorotic acid dehydrogenase NAD
   (S)-Dihydroorotate + NAD+ -> H+ + NADH + Orotate  (cytosol)
   Genes: k141_26_107 and k141_26_108

17. Deoxyribokinase
   ATP + Deoxyribose -> 2-Deoxy-D-ribose 5-phosphate + ADP + H+  (cytosol)
   Genes: k141_43_219

18. DTTP uridine 5'-phosphotransferase
   DTTP + Uridine -> DTDP + UMP + H+  (cytosol)
   Genes: k141_49_361

19. DUTP cytidine 5'-phosphotransferase
   Cytidine + DUTP -> CMP + DUDP + H+  (cytosol)
   Genes: k141_49_361

20. DUTP uridine 5'-phosphotransferase
   DUTP + Uridine -> DUDP + UMP + H+  (cytosol)
   Genes: k141_49_361

21. Glutamyl-tRNA synthetase
   ATP + L-Glutamate + TRNA (Glu) -> AMP + L-Glutamyl-tRNA(Glu) + Diphosphate  (cytosol)
   Genes: k141_43_78

22. 5-Methylcytosine aminohydrolase, EC 3.5.4.1
   5-Methylcytosine + H2O + H+ -> Ammonium + Thymine  (cytosol)
   Genes: k141_18_197

23. Nucleoside triphosphate pyrophosphorylase (ditp)
   DITP(4-) + H2O -> DIMP C10H12N4O7P + Diphosphate + H+  (cytosol)
   Genes: k141_44_93

24. Nucleoside triphosphate pyrophosphorylase (xtp)
   H2O + XTP -> Diphosphate + Xanthosine 5'-phosphate + H+  (cytosol)
   Genes: k141_44_93

25. Nucleoside triphosphate pyrophosphorylase (dgtp)
   DGTP + H2O -> DGMP + Diphosphate + H+  (cytosol)
   Genes: k141_44_93

26. Nucleoside triphosphate pyrophosphorylase (gtp)
   GTP + H2O -> GMP + Diphosphate + H+  (cytosol)
   Genes: k141_44_93

27. Nucleoside triphosphate pyrophosphorylase (utp)
   H2O + UTP -> Diphosphate + UMP + H+  (cytosol)
   Genes: k141_44_93

28. Nucleoside triphosphate pyrophosphorylase (itp)
   H2O + ITP -> IMP + Diphosphate + H+  (cytosol)
   Genes: k141_44_93

29. Purine-nucleoside phosphorylase (Adenosine)
   Adenosine + Phosphate <-> Adenine + Alpha-D-Ribose 1-phosphate  (cytosol)
   Genes: k141_37_182

30. Purine-nucleoside phosphorylase (Deoxyadenosine)
   Deoxyadenosine + Phosphate <-> 2-Deoxy-D-ribose 1-phosphate + Adenine  (cytosol)
   Genes: k141_37_182

31. Deoxyuridine phosphorylase
   Deoxyuridine + Phosphate <-> 2-Deoxy-D-ribose 1-phosphate + Uracil  (cytosol)
   Genes: k141_37_182

32. Purine-nucleoside phosphorylase (Deoxyguanosine)
   Deoxyguanosine + Phosphate <-> 2-Deoxy-D-ribose 1-phosphate + Guanine  (cytosol)
   Genes: k141_37_182

33. Purine-nucleoside phosphorylase (Deoxyinosine)
   Deoxyinosine + Phosphate <-> 2-Deoxy-D-ribose 1-phosphate + Hypoxanthine  (cytosol)
   Genes: k141_37_182

34. Purine-nucleoside phosphorylase (Inosine)
   Inosine + Phosphate <-> Hypoxanthine + Alpha-D-Ribose 1-phosphate  (cytosol)
   Genes: k141_37_182

35. Purine-nucleoside phosphorylase (Xanthosine)
   Phosphate + Xanthosine <-> Alpha-D-Ribose 1-phosphate + Xanthine  (cytosol)
   Genes: k141_37_182

36. Purine-nucleoside phosphorylase (Guanosine)
   Guanosine + Phosphate -> Guanine + Alpha-D-Ribose 1-phosphate  (cytosol)
   Genes: k141_37_182

37. Thymidine kinase (ATP:thymidine)
   ATP + Thymidine -> ADP + DTMP + H+  (cytosol)
   Genes: k141_18_231

38. UTP cytidine 5'-phosphotransferase
   Cytidine + UTP -> CMP + UDP + H+  (cytosol)
   Genes: k141_49_361

39. DCTP uridine 5'-phosphotransferase
   DCTP + Uridine -> DCDP + UMP + H+  (cytosol)
   Genes: k141_49_361

40. UTP uridine 5'-phosphotransferase
   Uridine + UTP -> UDP + UMP + H+  (cytosol)
   Genes: k141_49_361

41. Uridine kinase (ATP:Uridine)
   ATP + Uridine -> ADP + UMP + H+  (cytosol)
   Genes: k141_49_361

42. Uridine kinase (GTP:Uridine)
   GTP + Uridine -> GDP + UMP + H+  (cytosol)
   Genes: k141_49_361

43. Uridine kinase (ITP:Uridine)
   ITP + Uridine -> IDP + UMP + H+  (cytosol)
   Genes: k141_49_361

44. ITP cytidine 5'-phosphotransferase
   Cytidine + ITP -> CMP + IDP + H+  (cytosol)
   Genes: k141_18_36

45. Deoxyuridine kinase (ATP:Deoxyuridine)
   ATP + Deoxyuridine -> ADP + DUMP + H+  (cytosol)
   Genes: k141_18_231

46. 5'-nucleotidase (dUMP)
   DUMP + H2O -> Deoxyuridine + Phosphate  (cytosol)
   Genes: k141_18_231 or k141_41_76

Subsystem: Nucleotide Metabolism